target_model_Cluster19_t1pks (kaist-sbml/gem): Chloroalkane and chloroalkene degradation
Organism: an organism or community that the file does not name
3 reactions and 1 gene.

1. cis-1,3-Dichloropropene chlorohydrolase
   cis-1,3-Dichloropropene + H2O ⇌ cis-3-Chloro-2-propene-1-ol + H+ + Chloride  (cytoplasm)
   Genes: SAP1_RS24755

2. trans-1,3-Dichloropropene chlorohydrolase
   1,3-Dichloropropene + H2O ⇌ H+ + trans-3-Chloro-2-propene-1-ol + Chloride  (cytoplasm)
   Genes: SAP1_RS24755

3. 1,2-Dichloroethane halidohydrolase
   H2O + 1,2-Dichloroethane ⇌ 2-Chloroethanol + Chloride + H+  (cytoplasm)
   Genes: SAP1_RS24755